One subsystem of 2702.328 (emmamglass/Gardnerella_Pangenome), a genome-scale metabolic model of Gardnerella vaginalis: 4 reactions and 2 genes.
The model file names no subsystems; reactions are grouped by the subsystem or pathway that their identifiers have in BiGG, VMH, KEGG or MetaCyc, so a group may be only a fragment of its pathway.
Gene identifiers with a prefix, such as abs:AZOBR_p1130155, appear to be sequence matches in KEGG and can belong to other species.

1. 4-Glutathionyl Cyclophosphamide Hydrolase, EC 2.5.1.18
   Aldophosphamide + GSH <-> 4-Glutathionyl cyclophosphamide + H2O  (cytosol)
   Genes: abs:AZOBR_p1130155

2. 2-phenyl-1,3-propanediol monocarbamate:NAD+ oxidoreductase, EC 1.1.1.1
   2-Phenyl-1,3-propanediol monocarbamate + NAD <-> 3-Carbamoyl-2-phenylpropionaldehyde + NADH + H+  (cytosol)
   Genes: gvg:HMPREF0421_20841

3. 4-hydroxy-5-phenyltetrahydro-1,3-oxazin-2-one:NAD+ oxidoreductase, EC 1.1.1.1
   4-Hydroxy-5-phenyltetrahydro-1,3-oxazin-2-one + NAD -> 5-Phenyl-1,3-oxazinane-2,4-dione + NADH + H+  (cytosol)
   Genes: gvg:HMPREF0421_20841

4. alcophosphamide:NAD+ oxidoreductase, EC 1.1.1.1
   NADH + H+ + Aldophosphamide <-> Alcophosphamide + NAD  (cytosol)
   Genes: gvg:HMPREF0421_20841

Subsystem: Drug metabolism - cytochrome P450